One subsystem of Generated by homology with MetaCyc database (JunGeng/Microbiota-D3), a genome-scale metabolic model of Ruminococcaceae bacterium D16: 6 reactions and 5 genes.

1. anthranilate synthase, EC 4.1.3.27
   chorismate + L-glutamine ⇌ anthranilate + L-glutamate + H+ + pyruvate  (system)
   Genes: WP_008980676.1

2. anthranilate phosphoribosyl transferase;anthranilate phosphoribosyltransferase, EC 2.4.2.18
   N-(5-phosphoribosyl)-anthranilate + diphosphate ⇌ anthranilate + 5-phospho-alpha-D-ribose 1-diphosphate  (system)
   Genes: WP_008980676.1

3. phosphoribosylanthranilate isomerase, EC 5.3.1.24
   N-(5-phosphoribosyl)-anthranilate → 1-(o-carboxyphenylamino)-1'-deoxyribulose 5'-phosphate  (system)
   Genes: WP_040648943.1

4. indole-3-glycerol phosphate synthase, EC 4.1.1.48
   1-(o-carboxyphenylamino)-1'-deoxyribulose 5'-phosphate + H+ → CO2 + (1S,2R)-1-C-(indol-3-yl)glycerol 3-phosphate + H2O  (system)
   Genes: WP_008980677.1

5. Indole-3-glycerol phosphate lyase;;indoleglycerol phosphate aldolase;indole-3-glycerol phosphate lyase, EC 4.1.2.8
   (1S,2R)-1-C-(indol-3-yl)glycerol 3-phosphate ⇌ D-glyceraldehyde 3-phosphate + indole  (system)
   Genes: WP_008980678.1

6. tryptophan synthase;tryptophan synthase beta subunit dimer, EC 4.2.1.122
   indole + L-serine → L-tryptophan + H2O  (system)
   Genes: WP_040648944.1

Genes: WP_008980677.1, WP_040648944.1, WP_008980678.1, WP_008980676.1, WP_040648943.1

Subsystem: L-tryptophan biosynthesis